Biosynthesis of secondary metabolites - Bifidobacterium dentium Bd1 (part 1 of 2)
KEGG pathway bde01110
Organism: Bifidobacterium dentium Bd1 (Prokaryotes > Bacteria > Actinomycetota > Bifidobacterium)
Genes are placed on KEGG's reference pathway by orthology. The organism may not use every step.
Class: Pathway map

Valine/isoleucine biosynthesis, pyruvate => valine / 2-oxobutanoate => isoleucine (module M00019, complete in this genome)
Step 1: Pyruvate <=> (S)-2-Acetolactate. (S)-2-Acetolactate + CO2 <=> 2 Pyruvate (R00226, EC 2.2.1.6). Catalysed by acetolactate synthase I/II/III large subunit: ilvB (BDP_0319), ilvB (BDP_2270); acetolactate synthase I/III small subunit: ilvN (BDP_0318).
Step 2: (S)-2-Acetolactate <=> 3-Hydroxy-3-methyl-2-oxobutanoic acid (R05071, EC 1.1.1.86). Catalysed by ketol-acid reductoisomerase: ilvC (BDP_0118), ilvC (BDP_0119).
Step 3: 3-Hydroxy-3-methyl-2-oxobutanoic acid <=> (R)-2,3-Dihydroxy-3-methylbutanoate. (R)-2,3-Dihydroxy-3-methylbutanoate + NADP+ <=> 3-Hydroxy-3-methyl-2-oxobutanoic acid + NADPH + H+ (R04440, EC 1.1.1.86). Catalysed by ketol-acid reductoisomerase: ilvC.
- Alternative to steps 2-3: (S)-2-Acetolactate => (R)-2,3-Dihydroxy-3-methylbutanoate. (R)-2,3-Dihydroxy-3-methylbutanoate + NADP+ <=> (S)-2-Acetolactate + NADPH + H+ (R04439, EC 1.1.1.86). Catalysed by ketol-acid reductoisomerase: ilvC.
Step 4: (R)-2,3-Dihydroxy-3-methylbutanoate <=> 3-Methyl-2-oxobutanoic acid. (R)-2,3-Dihydroxy-3-methylbutanoate <=> 3-Methyl-2-oxobutanoic acid + H2O (R04441, EC 4.2.1.9). Catalysed by dihydroxy-acid dehydratase: ilvD (BDP_0744).
Step 5: 3-Methyl-2-oxobutanoic acid <=> L-Valine. L-Valine + 2-Oxoglutarate <=> 3-Methyl-2-oxobutanoic acid + L-Glutamate (R01214, EC 2.6.1.42). Catalysed by branched-chain amino acid aminotransferase: BDP_1073.
Step 6: New starting compound: 2-Oxobutanoate <=> (S)-2-Aceto-2-hydroxybutanoate. Pyruvate + 2-Oxobutanoate <=> (S)-2-Aceto-2-hydroxybutanoate + CO2 (R08648, EC 2.2.1.6). Catalysed by acetolactate synthase I/II/III large subunit: ilvB; acetolactate synthase I/III small subunit: ilvN.
Step 7: (S)-2-Aceto-2-hydroxybutanoate <=> (R)-3-Hydroxy-3-methyl-2-oxopentanoate (R05069, EC 1.1.1.86). Catalysed by ketol-acid reductoisomerase: ilvC.
Step 8: (R)-3-Hydroxy-3-methyl-2-oxopentanoate <=> (R)-2,3-Dihydroxy-3-methylpentanoate. (R)-2,3-Dihydroxy-3-methylpentanoate + NADP+ <=> (R)-3-Hydroxy-3-methyl-2-oxopentanoate + NADPH + H+ (R05068, EC 1.1.1.86). Catalysed by ketol-acid reductoisomerase: ilvC.
Step 9: (R)-2,3-Dihydroxy-3-methylpentanoate <=> (S)-3-Methyl-2-oxopentanoic acid. (R)-2,3-Dihydroxy-3-methylpentanoate <=> (S)-3-Methyl-2-oxopentanoic acid + H2O (R05070, EC 4.2.1.9). Catalysed by dihydroxy-acid dehydratase: ilvD.
Step 10: (S)-3-Methyl-2-oxopentanoic acid <=> L-Isoleucine. L-Isoleucine + 2-Oxoglutarate <=> (S)-3-Methyl-2-oxopentanoic acid + L-Glutamate (R02199, EC 2.6.1.42). Catalysed by branched-chain amino acid aminotransferase: BDP_1073.

Threonine biosynthesis, aspartate => homoserine => threonine (module M00018, complete in this genome)
Step 1: L-Aspartate <=> 4-Phospho-L-aspartate. ATP + L-Aspartate <=> ADP + 4-Phospho-L-aspartate (R00480, EC 2.7.2.4). Catalysed by aspartate kinase: BDP_0230.
Step 2: 4-Phospho-L-aspartate <=> L-Aspartate 4-semialdehyde. L-Aspartate 4-semialdehyde + Orthophosphate + NADP+ <=> 4-Phospho-L-aspartate + NADPH + H+ (R02291, EC 1.2.1.11). Catalysed by aspartate-semialdehyde dehydrogenase: BDP_0232.
Step 3: L-Aspartate 4-semialdehyde <=> L-Homoserine. L-Homoserine + NAD+ <=> L-Aspartate 4-semialdehyde + NADH + H+ (R01773, EC 1.1.1.3). Catalysed by homoserine dehydrogenase: thrA (BDP_1929). Alternatively: L-Homoserine + NADP+ <=> L-Aspartate 4-semialdehyde + NADPH + H+ (R01775, EC 1.1.1.3). Catalysed by homoserine dehydrogenase: thrA.
Step 4: L-Homoserine <=> O-Phospho-L-homoserine. ATP + L-Homoserine <=> ADP + O-Phospho-L-homoserine (R01771, EC 2.7.1.39). Catalysed by homoserine kinase: thrB (BDP_1928).
Step 5: O-Phospho-L-homoserine <=> L-Threonine. O-Phospho-L-homoserine + H2O <=> L-Threonine + Orthophosphate (R01466, EC 4.2.3.1). Catalysed by threonine synthase: thrC (BDP_1265).

Leucine biosynthesis, 2-oxoisovalerate => 2-oxoisocaproate (module M00432, complete in this genome)
Step 1: 3-Methyl-2-oxobutanoic acid + Acetyl-CoA <=> alpha-Isopropylmalate. alpha-Isopropylmalate + CoA <=> Acetyl-CoA + 3-Methyl-2-oxobutanoic acid + H2O (R01213, EC 2.3.3.13). Catalysed by 2-isopropylmalate synthase: leuA (BDP_0235).
Step 2: alpha-Isopropylmalate <=> (2R,3S)-3-Isopropylmalate. alpha-Isopropylmalate <=> 2-Isopropylmaleate + H2O (R03968, EC 4.2.1.33). Catalysed by 3-isopropylmalate/(R)-2-methylmalate dehydratase large subunit: BDP_0268; 3-isopropylmalate/(R)-2-methylmalate dehydratase small subunit: leuD (BDP_0269). Then: (2R,3S)-3-Isopropylmalate <=> 2-Isopropylmaleate + H2O (R04001, EC 4.2.1.33). Catalysed by 3-isopropylmalate/(R)-2-methylmalate dehydratase large subunit: BDP_0268; 3-isopropylmalate/(R)-2-methylmalate dehydratase small subunit: leuD.
Step 3: (2R,3S)-3-Isopropylmalate => 4-Methyl-2-oxopentanoate. (2R,3S)-3-Isopropylmalate + NAD+ <=> (2S)-2-Isopropyl-3-oxosuccinate + NADH + H+ (R04426, EC 1.1.1.85). Catalysed by 3-isopropylmalate dehydrogenase: leuB (BDP_1805). Then: 4-Methyl-2-oxopentanoate + CO2 <=> (2S)-2-Isopropyl-3-oxosuccinate (R01652). Non-enzymatic.

Histidine biosynthesis, PRPP => histidine (module M00026, partly present)
Step 1: 5-Phospho-alpha-D-ribose 1-diphosphate <=> 1-(5-Phospho-D-ribosyl)-ATP. 1-(5-Phospho-D-ribosyl)-ATP + Diphosphate <=> ATP + 5-Phospho-alpha-D-ribose 1-diphosphate (R01071, EC 2.4.2.17). Catalysed by ATP phosphoribosyltransferase: hisG (BDP_1187).
Step 2: 1-(5-Phospho-D-ribosyl)-ATP <=> Phosphoribosyl-AMP. 1-(5-Phospho-D-ribosyl)-ATP + H2O <=> Phosphoribosyl-AMP + Diphosphate (R04035, EC 3.6.1.31). Catalysed by phosphoribosyl-ATP pyrophosphohydrolase: hisE (BDP_1188).
Step 3: Phosphoribosyl-AMP <=> 5-(5-Phospho-D-ribosylaminoformimino)-1-(5-phosphoribosyl)-imidazole-4-carboxamide. Phosphoribosyl-AMP + H2O <=> 5-(5-Phospho-D-ribosylaminoformimino)-1-(5-phosphoribosyl)-imidazole-4-carboxamide (R04037, EC 3.5.4.19). Catalysed by phosphoribosyl-AMP cyclohydrolase: hisI (BDP_1194).
Step 4: 5-(5-Phospho-D-ribosylaminoformimino)-1-(5-phosphoribosyl)-imidazole-4-carboxamide <=> N-(5'-Phospho-D-1'-ribulosylformimino)-5-amino-1-(5''-phospho-D-ribosyl)-4-imidazolecarboxamide (R04640, EC 5.3.1.16). Catalysed by phosphoribosyl isomerase A: hisA (BDP_1578).
Step 5: N-(5'-Phospho-D-1'-ribulosylformimino)-5-amino-1-(5''-phospho-D-ribosyl)-4-imidazolecarboxamide <=> D-erythro-1-(Imidazol-4-yl)glycerol 3-phosphate. N-(5'-Phospho-D-1'-ribulosylformimino)-5-amino-1-(5''-phospho-D-ribosyl)-4-imidazolecarboxamide + L-Glutamine <=> D-erythro-1-(Imidazol-4-yl)glycerol 3-phosphate + 1-(5'-Phosphoribosyl)-5-amino-4-imidazolecarboxamide + L-Glutamate (R04558, EC 4.3.2.10). Catalysed by imidazole glycerol-phosphate synthase subunit HisF: hisF (BDP_1195); imidazole glycerol-phosphate synthase subunit HisH: hisH (BDP_1579).
Step 6: D-erythro-1-(Imidazol-4-yl)glycerol 3-phosphate <=> 3-(Imidazol-4-yl)-2-oxopropyl phosphate. D-erythro-1-(Imidazol-4-yl)glycerol 3-phosphate <=> 3-(Imidazol-4-yl)-2-oxopropyl phosphate + H2O (R03457, EC 4.2.1.19). Catalysed by imidazoleglycerol-phosphate dehydratase: BDP_1581.
Step 7: 3-(Imidazol-4-yl)-2-oxopropyl phosphate <=> L-Histidinol phosphate. L-Histidinol phosphate + 2-Oxoglutarate <=> 3-(Imidazol-4-yl)-2-oxopropyl phosphate + L-Glutamate (R03243, EC 2.6.1.9). Catalysed by histidinol-phosphate aminotransferase: hisC (BDP_1582).
Step 8: L-Histidinol phosphate <=> L-Histidinol. Reaction R03013. No gene is listed for this step.
Step 9: L-Histidinol <=> L-Histidinal. L-Histidinol + NAD+ <=> L-Histidinal + NADH + H+ (R03012, EC 1.1.1.23). Catalysed by histidinol dehydrogenase: BDP_1583.
Step 10: L-Histidinal <=> L-Histidine. L-Histidinal + H2O + NAD+ <=> L-Histidine + NADH + H+ (R01163, EC 1.1.1.23). Catalysed by histidinol dehydrogenase: BDP_1583.

C5 isoprenoid biosynthesis, non-mevalonate pathway (module M00096, partly present)
Step 1: D-Glyceraldehyde 3-phosphate + Pyruvate <=> 1-Deoxy-D-xylulose 5-phosphate. Pyruvate + D-Glyceraldehyde 3-phosphate <=> 1-Deoxy-D-xylulose 5-phosphate + CO2 (R05636, EC 2.2.1.7). Catalysed by 1-deoxy-D-xylulose-5-phosphate synthase: dxs (BDP_0712).
Step 2: 1-Deoxy-D-xylulose 5-phosphate <=> 2-C-Methyl-D-erythritol 4-phosphate. 2-C-Methyl-D-erythritol 4-phosphate + NADP+ <=> 1-Deoxy-D-xylulose 5-phosphate + NADPH + H+ (R05688, EC 1.1.1.267). Catalysed by 1-deoxy-D-xylulose-5-phosphate reductoisomerase: ispC (BDP_1617).
Step 3: 2-C-Methyl-D-erythritol 4-phosphate <=> 4-(Cytidine 5'-diphospho)-2-C-methyl-D-erythritol. 2-C-Methyl-D-erythritol 4-phosphate + CTP <=> 4-(Cytidine 5'-diphospho)-2-C-methyl-D-erythritol + Diphosphate (R05633, EC 2.7.7.60). Catalysed by 2-C-methyl-D-erythritol 4-phosphate cytidylyltransferase: ispD (BDP_0377), ispD (BDP_2050).
Step 4: 4-(Cytidine 5'-diphospho)-2-C-methyl-D-erythritol <=> 2-Phospho-4-(cytidine 5'-diphospho)-2-C-methyl-D-erythritol. 4-(Cytidine 5'-diphospho)-2-C-methyl-D-erythritol + ATP <=> 2-Phospho-4-(cytidine 5'-diphospho)-2-C-methyl-D-erythritol + ADP (R05634, EC 2.7.1.148). Catalysed by 4-diphosphocytidyl-2-C-methyl-D-erythritol kinase: spE (BDP_2264).
Step 5: 2-Phospho-4-(cytidine 5'-diphospho)-2-C-methyl-D-erythritol <=> 2-C-Methyl-D-erythritol 2,4-cyclodiphosphate. 2-Phospho-4-(cytidine 5'-diphospho)-2-C-methyl-D-erythritol <=> 2-C-Methyl-D-erythritol 2,4-cyclodiphosphate + CMP (R05637, EC 4.6.1.12). Catalysed by 2-C-methyl-D-erythritol 2,4-cyclodiphosphate synthase: ispF (BDP_0895).
Step 6: 2-C-Methyl-D-erythritol 2,4-cyclodiphosphate <=> 1-Hydroxy-2-methyl-2-butenyl 4-diphosphate. 2-C-Methyl-D-erythritol 2,4-cyclodiphosphate + 2 Reduced ferredoxin <=> 1-Hydroxy-2-methyl-2-butenyl 4-diphosphate + H2O + 2 Oxidized ferredoxin (R08689, EC 1.17.7.1). Catalysed by (E)-4-hydroxy-3-methylbut-2-enyl-diphosphate synthase: ispG (BDP_1616). Alternatively: 1-Hydroxy-2-methyl-2-butenyl 4-diphosphate + H2O + Oxidized flavodoxin <=> 2-C-Methyl-D-erythritol 2,4-cyclodiphosphate + Reduced flavodoxin (R10859, EC 1.17.7.3). Catalysed by (E)-4-hydroxy-3-methylbut-2-enyl-diphosphate synthase: ispG.
Step 7: 1-Hydroxy-2-methyl-2-butenyl 4-diphosphate <=> Isopentenyl diphosphate. 1-Hydroxy-2-methyl-2-butenyl 4-diphosphate + 2 Reduced ferredoxin + 2 H+ <=> Isopentenyl diphosphate + 2 Oxidized ferredoxin + H2O (R05884, EC 1.17.7.4). Catalysed by 4-hydroxy-3-methylbut-2-en-1-yl diphosphate reductase: ispH (BDP_1517).
Step 8: Isopentenyl diphosphate <=> Dimethylallyl diphosphate. Reaction R01123. No gene is listed for this step.

Lysine biosynthesis, DAP aminotransferase pathway, aspartate => lysine (module M00527, partly present)
Step 1: L-Aspartate <=> 4-Phospho-L-aspartate. Reaction R00480 (BDP_0230), as in step 1 of module M00018.
Step 2: 4-Phospho-L-aspartate <=> L-Aspartate 4-semialdehyde. Reaction R02291 (BDP_0232), as in step 2 of module M00018.
Step 3: L-Aspartate 4-semialdehyde <=> (2S,4S)-4-Hydroxy-2,3,4,5-tetrahydrodipicolinate. L-Aspartate 4-semialdehyde + Pyruvate <=> (2S,4S)-4-Hydroxy-2,3,4,5-tetrahydrodipicolinate + H2O (R10147, EC 4.3.3.7). Catalysed by 4-hydroxy-tetrahydrodipicolinate synthase: dapA (BDP_1756).
Step 4: (2S,4S)-4-Hydroxy-2,3,4,5-tetrahydrodipicolinate <=> 2,3,4,5-Tetrahydrodipicolinate. 2,3,4,5-Tetrahydrodipicolinate + NAD+ + H2O <=> (2S,4S)-4-Hydroxy-2,3,4,5-tetrahydrodipicolinate + NADH + H+ (R04198, EC 1.17.1.8). Catalysed by 4-hydroxy-tetrahydrodipicolinate reductase: dapB (BDP_1762). Alternatively: 2,3,4,5-Tetrahydrodipicolinate + NADP+ + H2O <=> (2S,4S)-4-Hydroxy-2,3,4,5-tetrahydrodipicolinate + NADPH + H+ (R04199, EC 1.17.1.8). Catalysed by 4-hydroxy-tetrahydrodipicolinate reductase: dapB.
Step 5: 2,3,4,5-Tetrahydrodipicolinate <=> LL-2,6-Diaminoheptanedioate. Reaction R07613. No gene is listed for this step.
Step 6: LL-2,6-Diaminoheptanedioate <=> meso-2,6-Diaminoheptanedioate (R02735, EC 5.1.1.7). Catalysed by diaminopimelate epimerase: dapF (BDP_1629).
Step 7: meso-2,6-Diaminoheptanedioate <=> L-Lysine. meso-2,6-Diaminoheptanedioate <=> L-Lysine + CO2 (R00451, EC 4.1.1.20). Catalysed by diaminopimelate decarboxylase: lysA (BDP_1931).

Shikimate pathway, phosphoenolpyruvate + erythrose-4P => chorismate (module M00022, partly present)
Step 1: Phosphoenolpyruvate + D-Erythrose 4-phosphate <=> 2-Dehydro-3-deoxy-D-arabino-heptonate 7-phosphate. Phosphoenolpyruvate + D-Erythrose 4-phosphate + H2O <=> 2-Dehydro-3-deoxy-D-arabino-heptonate 7-phosphate + Orthophosphate (R01826, EC 2.5.1.54). Catalysed by 3-deoxy-7-phosphoheptulonate synthase: aroG2 (BDP_0381), aroG1 (BDP_0382).
Step 2: 2-Dehydro-3-deoxy-D-arabino-heptonate 7-phosphate <=> 3-Dehydroquinate. 2-Dehydro-3-deoxy-D-arabino-heptonate 7-phosphate <=> 3-Dehydroquinate + Orthophosphate (R03083, EC 4.2.3.4). Catalysed by shikimate kinase / 3-dehydroquinate synthase: aroB (BDP_1026).
Step 3: 3-Dehydroquinate <=> 3-Dehydroshikimate. 3-Dehydroquinate <=> 3-Dehydroshikimate + H2O (R03084, EC 4.2.1.10). Catalysed by 3-dehydroquinate dehydratase II: aroQ (BDP_1027).
Step 4: 3-Dehydroshikimate <=> Shikimate. Reaction R02413. No gene is listed for this step.
Step 5: Shikimate <=> Shikimate 3-phosphate. ATP + Shikimate <=> ADP + Shikimate 3-phosphate (R02412, EC 2.7.1.71). Catalysed by shikimate kinase / 3-dehydroquinate synthase: aroB.
Step 6: Shikimate 3-phosphate <=> 5-O-(1-Carboxyvinyl)-3-phosphoshikimate. Phosphoenolpyruvate + Shikimate 3-phosphate <=> Orthophosphate + 5-O-(1-Carboxyvinyl)-3-phosphoshikimate (R03460, EC 2.5.1.19). Catalysed by 3-phosphoshikimate 1-carboxyvinyltransferase: aroA (BDP_0996).
Step 7: 5-O-(1-Carboxyvinyl)-3-phosphoshikimate <=> Chorismate. 5-O-(1-Carboxyvinyl)-3-phosphoshikimate <=> Chorismate + Orthophosphate (R01714, EC 4.2.3.5). Catalysed by chorismate synthase: aroC (BDP_1025).

Ornithine-ammonia cycle (module M00978, partly present)
Step 1: Ammonia <=> L-Glutamine. ATP + L-Glutamate + Ammonia <=> ADP + Orthophosphate + L-Glutamine (R00253, EC 6.3.1.2). Catalysed by glutamine synthetase: glnA1 (BDP_1308), glnA2 (BDP_1564).
Step 2: L-Glutamine <=> Carbamoyl phosphate. 2 ATP + L-Glutamine + HCO3- + H2O <=> 2 ADP + Orthophosphate + L-Glutamate + Carbamoyl phosphate (R00575, EC 6.3.5.5). Catalysed by carbamoyl-phosphate synthase large subunit: carB (BDP_0739); carbamoyl-phosphate synthase small subunit: carA (BDP_0738).
Step 3: Carbamoyl phosphate <=> L-Citrulline. Carbamoyl phosphate + L-Ornithine <=> Orthophosphate + L-Citrulline (R01398, EC 2.1.3.3). Catalysed by ornithine carbamoyltransferase: argF (BDP_1292).
Step 4: L-Citrulline <=> N-(L-Arginino)succinate. ATP + L-Citrulline + L-Aspartate <=> AMP + Diphosphate + N-(L-Arginino)succinate (R01954, EC 6.3.4.5). Catalysed by argininosuccinate synthase: argG (BDP_1290).
Step 5: N-(L-Arginino)succinate <=> L-Arginine. N-(L-Arginino)succinate <=> Fumarate + L-Arginine (R01086, EC 4.3.2.1). Catalysed by argininosuccinate lyase: argH (BDP_1289).
Step 6: L-Arginine <=> CO2 + Ammonia. Reaction R13308. No gene is listed for this step.

Phenylalanine biosynthesis, chorismate => phenylpyruvate => phenylalanine (module M00024, partly present)
Step 1: Chorismate <=> Prephenate (R01715, EC 5.4.99.5). Catalysed by chorismate mutase: tyrA (BDP_1979); chorismate mutase / prephenate dehydratase: pheA (BDP_1499).
Step 2: Prephenate <=> Phenylpyruvate. Prephenate <=> Phenylpyruvate + H2O + CO2 (R01373, EC 4.2.1.51). Catalysed by chorismate mutase / prephenate dehydratase: pheA.
Step 3: Phenylpyruvate <=> L-Phenylalanine. L-Phenylalanine + 2-Oxoglutarate <=> Phenylpyruvate + L-Glutamate (R00694, EC 2.6.1.1, 2.6.1.9). Catalysed by aspartate aminotransferase: aspC (BDP_0349); histidinol-phosphate aminotransferase: hisC; aspartate aminotransferase: BDP_0294.

C10-C20 isoprenoid biosynthesis, bacteria (module M00364, partly present)
Step 1: Dimethylallyl diphosphate + Isopentenyl diphosphate <=> Geranyl diphosphate. Dimethylallyl diphosphate + Isopentenyl diphosphate <=> Diphosphate + Geranyl diphosphate (R01658, EC 2.5.1.1). Catalysed by geranylgeranyl diphosphate synthase, type I: idsA (BDP_1413).
Step 2: Geranyl diphosphate + Isopentenyl diphosphate <=> trans,trans-Farnesyl diphosphate. Geranyl diphosphate + Isopentenyl diphosphate <=> Diphosphate + trans,trans-Farnesyl diphosphate (R02003, EC 2.5.1.10). Catalysed by geranylgeranyl diphosphate synthase, type I: idsA.
Step 3: trans,trans-Farnesyl diphosphate + Isopentenyl diphosphate <=> Geranylgeranyl diphosphate. trans,trans-Farnesyl diphosphate + Isopentenyl diphosphate <=> Diphosphate + Geranylgeranyl diphosphate (R02061, EC 2.5.1.29). Catalysed by geranylgeranyl diphosphate synthase, type I: idsA.

Trehalose biosynthesis, D-glucose-1P => trehalose (module M00565, partly present)
Step 1: D-Glucose 1-phosphate <=> ADP-glucose. ATP + D-Glucose 1-phosphate <=> Diphosphate + ADP-glucose (R00948, EC 2.7.7.27). Catalysed by glucose-1-phosphate adenylyltransferase: glgC (BDP_1037).
Step 2: ADP-glucose <=> Amylose. Reaction R02421. No gene is listed for this step.
Step 3: Amylose <=> Starch (R02110, EC 2.4.1.18). Catalysed by 1,4-alpha-glucan branching enzyme: BDP_0893.
Step 4: Starch <=> Maltodextrin. Starch + n H2O <=> (n+1) Maltodextrin (R11261, EC 3.2.1.68). Catalysed by isoamylase: glgX2 (BDP_0421), glgX (BDP_0994).
Step 5: Maltodextrin <=> 1-alpha-D-[(1->4)-alpha-D-Glucosyl](n-1)-alpha-D-glucopyranoside. Reaction R01824. No gene is listed for this step.
Step 6: 1-alpha-D-[(1->4)-alpha-D-Glucosyl](n-1)-alpha-D-glucopyranoside <=> alpha,alpha-Trehalose. Reaction R11256. No gene is listed for this step.

dTDP-L-Rha biosynthesis, Glc-1P => dTDP-L-Rha (module M00793, partly present)
Step 1: D-Glucose 1-phosphate <=> dTDP-glucose. dTTP + D-Glucose 1-phosphate <=> Diphosphate + dTDP-glucose (R02328, EC 2.7.7.24). Catalysed by glucose-1-phosphate thymidylyltransferase: rmlA (BDP_1860).
Step 2: dTDP-glucose <=> dTDP-4-oxo-6-deoxy-D-glucose. dTDP-glucose <=> dTDP-4-oxo-6-deoxy-D-glucose + H2O (R06513, EC 4.2.1.46). Catalysed by dTDP-glucose 4,6-dehydratase: rmlB (BDP_1862).
Step 3: dTDP-4-oxo-6-deoxy-D-glucose <=> dTDP-4-dehydro-beta-L-rhamnose. Reaction R06514. No gene is listed for this step.
Step 4: dTDP-4-dehydro-beta-L-rhamnose <=> dTDP-L-rhamnose. Reaction R02777. No gene is listed for this step.

Further reactions
- Isochorismate <=> 2-Succinyl-5-enolpyruvyl-6-hydroxy-3-cyclohexene-1-carboxylate. Isochorismate + 2-Oxoglutarate <=> 2-Succinyl-5-enolpyruvyl-6-hydroxy-3-cyclohexene-1-carboxylate + CO2 (R08165, EC 2.2.1.9). Catalysed by 2-succinyl-5-enolpyruvyl-6-hydroxy-3-cyclohexene-1-carboxylate synthase: menD (BDP_1868).
- L-Glutamate <=> L-Glutamyl-tRNA(Glu). tRNA(Glu) + L-Glutamate + ATP <=> L-Glutamyl-tRNA(Glu) + Diphosphate + AMP (R05578, EC 6.1.1.17). Catalysed by glutamyl-tRNA synthetase: BDP_0265.
- 2-Phosphoglycolate <=> Glycolate. 2-Phosphoglycolate + H2O <=> Glycolate + Orthophosphate (R01334, EC 3.1.3.18). Catalysed by phosphoglycolate phosphatase: BDP_1158.
- Glycine <=> L-Serine. 5,10-Methylenetetrahydrofolate + Glycine + H2O <=> Tetrahydrofolate + L-Serine (R00945, EC 2.1.2.1). Catalysed by glycine hydroxymethyltransferase: BDP_1264.
- Glycine <=> Ammonia. Glycine + Tetrahydrofolate + NAD+ <=> 5,10-Methylenetetrahydrofolate + Ammonia + CO2 + NADH + H+ (R01221, EC 1.4.1.27). Catalysed by dihydrolipoyl dehydrogenase: pdhD (BDP_1305); glycine cleavage system H protein: gcvH (BDP_1808).
- Riboflavin <=> FMN. ATP + Riboflavin <=> ADP + FMN (R00549, EC 2.7.1.26). Catalysed by riboflavin kinase / FMN adenylyltransferase: ribF (BDP_0468).
- FMN <=> FAD. ATP + FMN <=> Diphosphate + FAD (R00161, EC 2.7.7.2). Catalysed by riboflavin kinase / FMN adenylyltransferase: ribF.
- 1,4-Dihydroxy-2-naphthoate + all-trans-Polyprenyl diphosphate <=> Demethylmenaquinol. all-trans-Polyprenyl diphosphate + 1,4-Dihydroxy-2-naphthoate <=> Demethylmenaquinol + Diphosphate + CO2 (R10757, EC 2.5.1.74). Catalysed by 1,4-dihydroxy-2-naphthoate polyprenyltransferase: menA (BDP_0515).
- D-Fructose 6-phosphate <=> D-Mannose 6-phosphate. D-Mannose 6-phosphate <=> D-Fructose 6-phosphate (R00772, EC 5.3.1.8). Catalysed by mannose-6-phosphate isomerase: BDP_0521.
- D-Mannose 1-phosphate <=> GDP-mannose. GTP + D-Mannose 1-phosphate <=> Diphosphate + GDP-mannose (R00885, EC 2.7.7.13). Catalysed by mannose-1-phosphate guanylyltransferase: BDP_0333.
- Indoleglycerol phosphate <=> Indole. Indoleglycerol phosphate <=> Indole + D-Glyceraldehyde 3-phosphate (R02340, EC 4.2.1.20). Catalysed by tryptophan synthase alpha chain: trpA (BDP_1191); tryptophan synthase beta chain: trpBC (BDP_1192).
- L-Methionine <=> S-Adenosyl-L-methionine. Orthophosphate + Diphosphate + S-Adenosyl-L-methionine <=> ATP + L-Methionine + H2O (R00177, EC 2.5.1.6). Catalysed by S-adenosylmethionine synthetase: metK (BDP_0746).
- Acetyl-CoA + Oxaloacetate <=> Citrate. Citrate + CoA <=> Acetyl-CoA + H2O + Oxaloacetate (R00351, EC 2.3.3.1). Catalysed by citrate synthase: gltA (BDP_0635).
- Citrate <=> cis-Aconitate. Citrate <=> cis-Aconitate + H2O (R01325, EC 4.2.1.3). Catalysed by aconitate hydratase A / 2-methylisocitrate dehydratase: acn (BDP_1445).
- cis-Aconitate <=> Isocitrate. Isocitrate <=> cis-Aconitate + H2O (R01900, EC 4.2.1.3). Catalysed by aconitate hydratase A / 2-methylisocitrate dehydratase: acn.
- L-Serine <=> O-Acetyl-L-serine. L-Serine + Acetyl-CoA <=> O-Acetyl-L-serine + CoA (R00586, EC 2.3.1.30). Catalysed by serine O-acetyltransferase: BDP_1825.
- Chorismate <=> Anthranilate. Chorismate + Ammonia <=> Anthranilate + Pyruvate + H2O (R00985, EC 4.1.3.27). Catalysed by anthranilate synthase component I: trpE (BDP_1193).
- Chorismate <=> Anthranilate. Chorismate + L-Glutamine <=> Anthranilate + Pyruvate + L-Glutamate (R00986, EC 4.1.3.27). Catalysed by anthranilate synthase component I: trpE.
- Anthranilate <=> N-(5-Phospho-D-ribosyl)anthranilate. N-(5-Phospho-D-ribosyl)anthranilate + Diphosphate <=> Anthranilate + 5-Phospho-alpha-D-ribose 1-diphosphate (R01073, EC 2.4.2.18). Catalysed by anthranilate phosphoribosyltransferase: trpD (BDP_1417).
- N-(5-Phospho-D-ribosyl)anthranilate <=> 1-(2-Carboxyphenylamino)-1-deoxy-D-ribulose 5-phosphate (R03509, EC 5.3.1.24). Catalysed by phosphoribosyl isomerase A: hisA.
- Indoleglycerol phosphate <=> L-Tryptophan. L-Serine + Indoleglycerol phosphate <=> L-Tryptophan + D-Glyceraldehyde 3-phosphate + H2O (R02722, EC 4.2.1.20). Catalysed by tryptophan synthase alpha chain: trpA; tryptophan synthase beta chain: trpBC.
- 2-Dehydropantoate <=> (R)-Pantoate. (R)-Pantoate + NADP+ <=> 2-Dehydropantoate + NADPH + H+ (R02472, EC 1.1.1.169). Catalysed by 2-dehydropantoate 2-reductase: BDP_0691.
- L-Aspartate <=> beta-Alanine. L-Aspartate <=> beta-Alanine + CO2 (R00489, EC 4.1.1.15). Catalysed by glutamate decarboxylase: gadB (BDP_1749).
- L-Arogenate <=> L-Phenylalanine. L-Arogenate <=> L-Phenylalanine + H2O + CO2 (R00691, EC 4.2.1.51). Catalysed by chorismate mutase / prephenate dehydratase: pheA.
- L-Glutamate + L-Cysteine => gamma-L-Glutamyl-L-cysteine. ATP + L-Glutamate + L-Cysteine <=> ADP + Orthophosphate + gamma-L-Glutamyl-L-cysteine (R00894, EC 6.3.2.2). Catalysed by glutamate---cysteine ligase: gshA (BDP_1690).
- trans,trans-Farnesyl diphosphate <=> di-trans,poly-cis-Undecaprenyl diphosphate. trans,trans-Farnesyl diphosphate + 8 Isopentenyl diphosphate <=> di-trans,poly-cis-Undecaprenyl diphosphate + 8 Diphosphate (R06447, EC 2.5.1.31). Catalysed by undecaprenyl diphosphate synthase: uppS (BDP_1613).
- Acetyl-CoA <=> Malonyl-CoA. ATP + Acetyl-CoA + HCO3- <=> ADP + Orthophosphate + Malonyl-CoA (R00742, EC 6.4.1.2). Catalysed by acetyl-CoA/propionyl-CoA/long-chain acyl-CoA carboxylase, biotin carboxylase, biotin carboxyl carrier protein: BDP_0107, accC (BDP_0360).
- cis-beta-D-Glucosyl-2-hydroxycinnamate <=> cis-2-Hydroxycinnamate. cis-beta-D-Glucosyl-2-hydroxycinnamate + H2O <=> cis-2-Hydroxycinnamate + D-Glucose (R04998, EC 3.2.1.21). Catalysed by beta-glucosidase: BDP_0208, BDP_0220, BDP_0511, bgl4 (BDP_1657), bgl2 (BDP_1671), bgl5 (BDP_1676), bgl4 (BDP_2151), bgl5 (BDP_2213), bgl4 (BDP_2253), bgl5 (BDP_2254), bgl5 (BDP_2259); beta-glucosidase: BDP_0124, bgl (BDP_0949).
- L-Aspartate <=> Oxaloacetate. L-Aspartate + 2-Oxoglutarate <=> Oxaloacetate + L-Glutamate (R00355, EC 2.6.1.1). Catalysed by aspartate aminotransferase: aspC; aspartate aminotransferase: BDP_0294.
- Pyruvate <=> Phosphoenolpyruvate. ATP + Pyruvate <=> ADP + Phosphoenolpyruvate (R00200, EC 2.7.1.40). Catalysed by pyruvate kinase: BDP_0904.
- Pyruvate <=> Acetyl-CoA. Pyruvate + CoA + NAD+ <=> Acetyl-CoA + CO2 + NADH + H+ (R00209, EC 1.2.1.104). Catalysed by dihydrolipoyl dehydrogenase: pdhD.
